lane821s003041_shovill (franciscozorrilla/soil_auxo): Glycine and Serine Metabolism
Organism: an organism or community that the file does not name
10 reactions and 13 genes.
The model file names no subsystems; reactions are grouped by the subsystem or pathway that their identifiers have in BiGG, VMH, KEGG or MetaCyc, so a group may be only a fragment of its pathway.

reaction | equation | compartment | EC | gene rule | PMID
D-serine dehydrogenase | NADP+ + D-Serine ⇌ 2-Aminomalonate semialdehyde + H+ + NADPH | cytosol | - | contig00007_25 | -
L-serine dehydrogenase | NADP+ + L-Serine ⇌ 2-Aminomalonate semialdehyde + H+ + NADPH | cytosol | 1.1.1.276 | contig00007_25 | -
Glycerate kinase | ATP + (R)-Glycerate → D-Glycerate 2-phosphate + ADP + H+ | cytosol | 2.7.1.165, 2.7.1.31 | contig00010_123 or contig00010_124 | -
Phosphoglycerate dehydrogenase | 3-Phospho-D-glycerate + NAD+ → 3-Phosphohydroxypyruvate + H+ + NADH | cytosol | 1.1.1.95 | contig00010_109 | -
Phosphoserine transaminase | 3-Phosphohydroxypyruvate + L-Glutamate → 2-Oxoglutarate + O-Phospho-L-serine | cytosol | 2.6.1.52 | contig00006_138 | -
Phosphoserine phosphatase (L-serine) | H2O + O-Phospho-L-serine → Phosphate + L-Serine | cytosol | 3.1.3.3 | contig00013_104 | -
Glycine hydroxymethyltransferase, reversible | L-Serine + 5,6,7,8-Tetrahydrofolate ⇌ Glycine + H2O + 5,10-Methylenetetrahydrofolate | cytosol | 2.1.2.1 | contig00013_56 | -
L-serine deaminase | L-Serine → Ammonium + Pyruvate | cytosol | 4.3.1.15, 4.3.1.17, 4.3.1.19 | contig00013_11 or (contig00001_421 and contig00001_422) | -
Sarcosine oxidase | H2O + O2 + Sarcosine → Formaldehyde + Glycine + Hydrogen peroxide | cytosol | 1.5.3.1 | contig00001_167 or contig00031_6 | -
D-serine deaminase | D-Serine → Ammonium + Pyruvate | cytosol | 4.3.1.18 | contig00019_76 | -

Genes: contig00007_25, contig00013_56, contig00010_123, contig00010_124, contig00010_109, contig00006_138, contig00013_104, contig00001_167, contig00031_6, contig00019_76, contig00013_11, contig00001_421, contig00001_422